De Novo Triacylglycerol Biosynthesis TG(22:4(7Z,10Z,13Z,16Z)/20:3(8Z,11Z,14Z)/18:4(6Z,9Z,12Z,15Z)) (SMP0036940, PW037842)

Organism: Homo sapiens
Category: Metabolic

Description:
A triglyceride (TG, triacylglycerol, TAG, or triacylglyceride) is an ester derived from glycerol and three fatty acids. Triglycerides are the main constituents of body fat in humans and other animals, as well as vegetable fat. They are also present in the blood to enable the bidirectional transference of adipose fat and blood glucose from the liver, and are a major component of human skin oils. (Wikipedia) De novo biosynthesis of triglycerides is also known as the phosphatidic acid pathway, and it is mainly associated with the liver and adipose tissue. All membrane-localized enzymes are coloured dark green in the image. First, dihydroxyacetone phosphate (or glycerone phosphate) from glycolysis is used by the cytosolic enzyme glycerol-3-phosphate dehydrogenase [NAD(+)] to synthesize sn-glycerol 3-phosphate. Second, the mitochondrial outer membrane enzyme glycerol-3-phosphate acyltransferase esterifies an acyl-group to the sn-1 position of sn-glycerol 3-phosphate to form 1-acyl-sn-glycerol 3-phosphate (lysophosphatidic acid or LPA). The next three steps are localized to the endoplasmic reticulum membrane. The enzyme 1-acyl-sn-glycerol-3-phosphate acyltransferase converts LPA into phosphatidic acid (1,2-diacyl-sn-glycerol 3-phosphate) by esterifying an acyl-group to the sn-2 position of the glycerol backbone. Next, magnesium-dependent phosphatidate phosphatase catalyzes the conversion of phosphatidic acid into diacylglycerol. Last, the enzyme diacylglycerol O-acyltransferase synthesizes triacylglycerol from diacylglycerol and a fatty acyl-CoA.

Steps:
1. NADH + Dihydroxyacetone phosphate + Hydrogen Ion => NAD + Glycerol 3-phosphate; catalyst: Glycerol-3-phosphate dehydrogenase [NAD(+)], cytoplasmic (GPD1)
2. Glycerol 3-phosphate + Adrenoyl-CoA => Coenzyme A + LPA(22:4(7Z,10Z,13Z,16Z)/0:0); catalyst: Glycerol-3-phosphate acyltransferase 1, mitochondrial (GPAM)
3. LPA(22:4(7Z,10Z,13Z,16Z)/0:0) + Dihomo-gamma-Linolenoyl-CoA => Coenzyme A + PA(22:4(7Z,10Z,13Z,16Z)/20:3(8Z,11Z,14Z)); catalyst: 1-acyl-sn-glycerol-3-phosphate acyltransferase alpha (AGPAT1)
4. PA(22:4(7Z,10Z,13Z,16Z)/20:3(8Z,11Z,14Z)) + Water => DG(22:4(7Z,10Z,13Z,16Z)/20:3(8Z,11Z,14Z)/0:0) + Phosphate; catalyst: Phosphatidate phosphatase LPIN1 (LPIN1)
5. DG(22:4(7Z,10Z,13Z,16Z)/20:3(8Z,11Z,14Z)/0:0) + Stearidonoyl-CoA => Coenzyme A + TG(22:4(7Z,10Z,13Z,16Z)/20:3(8Z,11Z,14Z)/18:4(6Z,9Z,12Z,15Z)); catalyst: Diacylglycerol O-acyltransferase 1 (DGAT1)

Linked pathways:
Glycolysis via Dihydroxyacetone phosphate

Proteins:
Glycerol-3-phosphate acyltransferase 1, mitochondrial (GPAM, Q9HCL2); Glycerol-3-phosphate dehydrogenase [NAD(+)], cytoplasmic (GPD1, P21695); 1-acyl-sn-glycerol-3-phosphate acyltransferase alpha (AGPAT1, Q99943); Diacylglycerol O-acyltransferase 1 (DGAT1, O75907); Phosphatidate phosphatase LPIN1 (LPIN1, Q14693)

Metabolites:
Adrenoyl-CoA; Coenzyme A; DG(22:4(7Z,10Z,13Z,16Z)/20:3(8Z,11Z,14Z)/0:0); Dihomo-gamma-Linolenoyl-CoA; Dihydroxyacetone phosphate; Glycerol 3-phosphate; Hydrogen Ion; LPA(22:4(7Z,10Z,13Z,16Z)/0:0); NAD; NADH; PA(22:4(7Z,10Z,13Z,16Z)/20:3(8Z,11Z,14Z)); Phosphate; Stearidonoyl-CoA; TG(22:4(7Z,10Z,13Z,16Z)/20:3(8Z,11Z,14Z)/18:4(6Z,9Z,12Z,15Z)); Water

References:
PMID 18238778, PMID 21873652, PMID 16214399, PMID 8944226, PMID 24549054, PMID 7772607, PMID 14702039, PMID 17974005